matlab_r5 (LabFisUFV/lista-GEM): Fatty acid biosynthesis
Organism: Yarrowia lipolytica CLIB122
32 reactions and 15 genes.

1. acetyl-Coa carboxylase (r_0108), EC 6.3.4.14, 6.4.1.2
   acetyl-CoA + ATP + bicarbonate → ADP + H+ + phosphate + malonyl-CoA  (mitochondrion)
   Genes: YALI0C11407g
   Note: Reaction included due to bidirectional BLAST with S. cerevisiae gene, added by getModelFromHomology

2. malonyl-CoA-ACP transacylase (r_0721), EC 2.3.1.39
   ACP1 + malonyl-CoA ⇌ carboxyacetyl-ACP + coenzyme A  (mitochondrion)
   Genes: (YALI0F30679g and YALI0A19096g and YALI0C19624g and YALI0D14850g) or (YALI0D24629g and YALI0F29975g and YALI0E18590g)
   Note: Reaction curated in iYali4.0

3. B-ketoacyl-ACP synthase (acetoacetyl-ACP) (r_2142), EC 2.3.1.41
   acetyl-ACP + carboxyacetyl-ACP + H+ → carbon dioxide + ACP1 + acetoacetyl-ACP  (mitochondrion)
   Genes: (YALI0F30679g and YALI0D14850g) or (YALI0F30679g and YALI0D24629g)
   Note: Reaction included due to orthology and bidirectional BLAST with S. cerevisiae gene, added by getModelFromHomology, manual curated grRules

4. 3-oxoacyl-ACP reductase (3-hydroxybutanoyl-ACP) (r_2145), EC 1.1.1.100
   H+ + NADPH + acetoacetyl-ACP → NADP(+) + 3-hydroxybutanoyl-ACP  (mitochondrion)
   Genes: YALI0C19965g or YALI0D05929g or YALI0F29975g
   Note: Reaction included due to orthology with S. cerevisiae gene, added by getModelFromHomology

5. B-ketoacyl-ACP synthase (3-oxo-hexanoyl-ACP) (r_2143), EC 2.3.1.41
   carboxyacetyl-ACP + H+ + butanoyl-ACP → carbon dioxide + ACP1 + 3-oxo-hexanoyl-ACP  (mitochondrion)
   Genes: (YALI0F30679g and YALI0D14850g) or (YALI0F30679g and YALI0D24629g)
   Note: Reaction included due to orthology and bidirectional BLAST with S. cerevisiae gene, added by getModelFromHomology, manual curated grRules

6. 3-oxoacyl-ACP reductase (3-hydroxyhexanoyl-ACP) (r_2146), EC 1.1.1.100
   H+ + NADPH + 3-oxo-hexanoyl-ACP → NADP(+) + 3-hydroxyhexanoyl-ACP  (mitochondrion)
   Genes: YALI0C19965g or YALI0D05929g or YALI0F29975g
   Note: Reaction included due to orthology with S. cerevisiae gene, added by getModelFromHomology

7. B-ketoacyl-ACP synthase (3-oxo-octanoyl-ACP) (r_2144), EC 2.3.1.41
   carboxyacetyl-ACP + H+ + hexanoyl-ACP → carbon dioxide + ACP1 + 3-oxo-octanoyl-ACP  (mitochondrion)
   Genes: (YALI0F30679g and YALI0D14850g) or (YALI0F30679g and YALI0D24629g)
   Note: Reaction included due to orthology and bidirectional BLAST with S. cerevisiae gene, added by getModelFromHomology, manual curated grRules

8. 3-oxoacyl-ACP reductase (3-hydroxyoctanoyl-ACP) (r_2147), EC 1.1.1.100
   H+ + NADPH + 3-oxo-octanoyl-ACP → NADP(+) + 3-hydroxyoctanoyl-ACP  (mitochondrion)
   Genes: YALI0C19965g or YALI0D05929g or YALI0F29975g
   Note: Reaction included due to orthology with S. cerevisiae gene, added by getModelFromHomology

9. acetyl-CoA carboxylase, reaction (r_0109), EC 6.3.4.14
   acetyl-CoA + ATP + bicarbonate → ADP + H+ + malonyl-CoA + phosphate  (cytoplasm)
   Genes: YALI0E30591g and YALI0C11407g
   Note: Reaction included due to orthology and bidirectional BLAST with S. cerevisiae gene, added by getModelFromHomology

10. fatty-acyl-CoA synthase (n-C16:0CoA) (r_2140), EC 2.3.1.86
   acetyl-CoA + 21 H+ + 7 malonyl-CoA + 14 NADPH → 7 carbon dioxide + 7 coenzyme A + 7 H2O + 14 NADP(+) + palmitoyl-CoA  (cytoplasm)
   Genes: YALI0B15059g and YALI0B19382g
   Note: Reaction included due to orthology and bidirectional BLAST with S. cerevisiae gene, added by getModelFromHomology

11. fatty-acyl-CoA synthase (n-C18:0CoA) (r_2141), EC 2.3.1.86
   acetyl-CoA + 24 H+ + 8 malonyl-CoA + 16 NADPH → 8 carbon dioxide + 8 coenzyme A + 8 H2O + 16 NADP(+) + stearoyl-CoA  (cytoplasm)
   Genes: YALI0B15059g and YALI0B19382g
   Note: Reaction included due to orthology and bidirectional BLAST with S. cerevisiae gene, added by getModelFromHomology

12. fatty-acid--CoA ligase (decanoate) (r_0399), EC 6.2.1.3
   ATP + coenzyme A + decanoate ⇌ AMP + decanoyl-CoA + diphosphate  (peroxisome)
   Genes: YALI0E16016g
   Note: Reaction included due to orthology with S. cerevisiae gene

13. fatty-acid--CoA ligase (dodecanoate) (r_0400), EC 6.2.1.3
   ATP + coenzyme A + laurate ⇌ AMP + lauroyl-CoA + diphosphate  (peroxisome)
   Genes: YALI0E16016g
   Note: Reaction included due to orthology with S. cerevisiae gene

14. fatty-acid--CoA ligase (hexadecanoate) (r_0402), EC 6.2.1.3
   ATP + coenzyme A + palmitate ⇌ AMP + palmitoyl-CoA + diphosphate  (peroxisome)
   Genes: YALI0E16016g
   Note: Reaction included due to orthology with S. cerevisiae gene

15. fatty-acid--CoA ligase (octanoate) (r_0410), EC 6.2.1.3
   ATP + coenzyme A + octanoate ⇌ AMP + octanoyl-CoA + diphosphate  (peroxisome)
   Genes: YALI0E16016g
   Note: Reaction included due to orthology with S. cerevisiae gene

16. fatty-acid--CoA ligase (tetradecanoate) (r_0412), EC 6.2.1.3
   ATP + coenzyme A + myristate ⇌ AMP + myristoyl-CoA + diphosphate  (peroxisome)
   Genes: YALI0E16016g
   Note: Reaction included due to orthology with S. cerevisiae gene

17. fatty-acid--CoA ligase (dodecanoate), ER membrane (r_2194), EC 6.2.1.3
   coenzyme A + ATP + laurate ⇌ lauroyl-CoA + AMP + diphosphate  (endoplasmic reticulum membrane)
   Genes: YALI0D17864g
   Note: Reaction included due to orthology and bidirectional BLAST with S. cerevisiae gene, added by getModelFromHomology

18. fatty-acid--CoA ligase (tetradecanoate), ER membrane (r_2195), EC 6.2.1.3
   coenzyme A + ATP + myristate ⇌ myristoyl-CoA + AMP + diphosphate  (endoplasmic reticulum membrane)
   Genes: YALI0D17864g
   Note: Reaction included due to orthology and bidirectional BLAST with S. cerevisiae gene, added by getModelFromHomology

19. fatty-acid--CoA ligase (hexadecanoate), ER membrane (r_2196), EC 6.2.1.3
   coenzyme A + ATP + palmitate ⇌ palmitoyl-CoA + AMP + diphosphate  (endoplasmic reticulum membrane)
   Genes: YALI0D17864g
   Note: Reaction included due to orthology and bidirectional BLAST with S. cerevisiae gene, added by getModelFromHomology

20. fatty-acid--CoA ligase (hexadecenoate), ER membrane (r_2197), EC 6.2.1.3
   coenzyme A + ATP + palmitoleate ⇌ palmitoleoyl-CoA + AMP + diphosphate  (endoplasmic reticulum membrane)
   Genes: YALI0D17864g
   Note: Reaction included due to orthology and bidirectional BLAST with S. cerevisiae gene, added by getModelFromHomology

21. fatty-acid--CoA ligase (octadecanoate), ER membrane (r_2198), EC 6.2.1.3
   coenzyme A + ATP + stearate ⇌ stearoyl-CoA + AMP + diphosphate  (endoplasmic reticulum membrane)
   Genes: YALI0D17864g
   Note: Reaction included due to orthology and bidirectional BLAST with S. cerevisiae gene, added by getModelFromHomology

22. fatty-acid--CoA ligase (octadecenoate), ER membrane (r_2199), EC 6.2.1.3
   coenzyme A + ATP + oleate ⇌ oleoyl-CoA + AMP + diphosphate  (endoplasmic reticulum membrane)
   Genes: YALI0D17864g
   Note: Reaction included due to orthology and bidirectional BLAST with S. cerevisiae gene, added by getModelFromHomology

23. fatty-acid--CoA ligase (dodecanoate), lipid particle (r_2200), EC 6.2.1.3
   coenzyme A + ATP + laurate ⇌ diphosphate + AMP + lauroyl-CoA  (lipid particle)
   Genes: YALI0D17864g
   Note: Reaction included due to orthology and bidirectional BLAST with S. cerevisiae gene, added by getModelFromHomology

24. fatty-acid--CoA ligase (tetradecanoate), lipid particle (r_2201), EC 6.2.1.3
   coenzyme A + ATP + myristate ⇌ diphosphate + AMP + myristoyl-CoA  (lipid particle)
   Genes: YALI0D17864g
   Note: Reaction included due to orthology and bidirectional BLAST with S. cerevisiae gene, added by getModelFromHomology

25. fatty-acid--CoA ligase (hexadecanoate), lipid particle (r_2202), EC 6.2.1.3
   coenzyme A + ATP + palmitate ⇌ diphosphate + AMP + palmitoyl-CoA  (lipid particle)
   Genes: YALI0D17864g
   Note: Reaction included due to orthology and bidirectional BLAST with S. cerevisiae gene, added by getModelFromHomology

26. fatty-acid--CoA ligase (hexadecenoate), lipid particle (r_2203), EC 6.2.1.3
   coenzyme A + ATP + palmitoleate ⇌ diphosphate + AMP + palmitoleoyl-CoA  (lipid particle)
   Genes: YALI0D17864g
   Note: Reaction included due to orthology and bidirectional BLAST with S. cerevisiae gene, added by getModelFromHomology

27. fatty-acid--CoA ligase (octadecanoate), lipid particle (r_2204), EC 6.2.1.3
   coenzyme A + ATP + stearate ⇌ diphosphate + AMP + stearoyl-CoA  (lipid particle)
   Genes: YALI0D17864g
   Note: Reaction included due to orthology and bidirectional BLAST with S. cerevisiae gene, added by getModelFromHomology

28. fatty-acid--CoA ligase (octadecenoate), lipid particle (r_2205), EC 6.2.1.3
   coenzyme A + ATP + oleate ⇌ diphosphate + AMP + oleoyl-CoA  (lipid particle)
   Genes: YALI0D17864g
   Note: Reaction included due to orthology and bidirectional BLAST with S. cerevisiae gene, added by getModelFromHomology

29. fatty-acid--CoA ligase (arachidate), cell envelope (r_2209), EC 6.2.1.3
   ATP + coenzyme A + arachidate ⇌ AMP + diphosphate + icosanoyl-CoA  (cell envelope)
   Genes: YALI0D17864g
   Note: Reaction included due to orthology and bidirectional BLAST with S. cerevisiae gene, added by getModelFromHomology

30. fatty-acid--CoA ligase (behenate), cell envelope (r_2210), EC 6.2.1.3
   ATP + coenzyme A + behenate ⇌ AMP + diphosphate + docosanoyl-CoA  (cell envelope)
   Genes: YALI0D17864g
   Note: Reaction included due to orthology and bidirectional BLAST with S. cerevisiae gene, added by getModelFromHomology

31. fatty-acid--CoA ligase (lignoceric acid), cell envelope (r_2211), EC 6.2.1.3
   ATP + coenzyme A + lignoceric acid ⇌ AMP + diphosphate + tetracosanoyl-CoA  (cell envelope)
   Genes: YALI0D17864g
   Note: Reaction included due to orthology and bidirectional BLAST with S. cerevisiae gene, added by getModelFromHomology

32. fatty-acid--CoA ligase (cerotic acid), cell envelope (r_2212), EC 6.2.1.3
   ATP + coenzyme A + cerotic acid ⇌ AMP + diphosphate + hexacosanoyl-CoA  (cell envelope)
   Genes: YALI0D17864g
   Note: Reaction included due to orthology and bidirectional BLAST with S. cerevisiae gene, added by getModelFromHomology